Fructose and mannose metabolism in Acidipropionibacterium acidipropionici CGMCC 1 2230
Subsystem of EMBL GEMs Acidipropionibacterium acidipropionici CGMCC 1 2230, a genome-scale metabolic model of Acidipropionibacterium acidipropionici CGMCC 1 2230. It holds 3 reactions and 4 genes.
The model file names no subsystems; reactions are grouped by the subsystem or pathway that their identifiers have in BiGG, VMH, KEGG or MetaCyc, so a group may be only a fragment of its pathway.

1. D Fructose 1 phosphate D glyceraldehyde 3 phosphate lyase (FBA2), EC 4.1.2.13
   D-Fructose 1-phosphate <-> Dihydroxyacetone phosphate + D-Glyceraldehyde  (cytosol)
   Genes: ASQ49_RS06365 [WP_015071817_1]

2. L-rhamnose transport via proton symport (RMNt)
   H+ [extracellular space] + L-Rhamnose [extracellular space] -> H+ [cytosol] + L-Rhamnose [cytosol]

3. D sorbitol dehydrogenase  D fructose producing (SBTD_D2), EC 1.1.1.15
   NAD+ + D-Sorbitol -> D-Fructose + H+ + NADH  (cytosol)
   Genes: ASQ49_RS07025 [WP_015071687_1] or ASQ49_RS02925 [WP_028701201_1] or ASQ49_RS06360 [WP_036936655_1]